beta-Alanine metabolism in Streptococcus pyogenes serotype M28 (strain MGAS6180)
Subsystem of Path2Models BMID000000141779, a genome-scale metabolic model of Streptococcus pyogenes serotype M28 (strain MGAS6180). It holds 1 reaction and 1 gene.
The model assigns no subsystems; reactions are grouped by the KEGG pathway of their KEGG reaction, so a group may be only a fragment of its pathway. Arrows are two-way because the pipeline did not curate directions.

1. (R)-Pantoate:beta-alanine ligase (AMP-forming) (MNXR4088_i), EC 6.3.2.1
   H(+) + diphosphate(3-) + AMP + (R)-pantothenate ⇌ beta-alanine zwitterion + ATP + (R)-pantoate  (intracellular)
   Genes: MetaCyc_GHAD_651_MONOMER